Biosynthesis of unsaturated fatty acids in Calditerrivibrio nitroreducens (strain DSM 19672 / NBRC 101217 / Yu37-1)
Subsystem of Path2Models BMID000000140866, a genome-scale metabolic model of Calditerrivibrio nitroreducens (strain DSM 19672 / NBRC 101217 / Yu37-1). It holds 6 reactions and 8 genes.
The model assigns no subsystems; reactions are grouped by the KEGG pathway of their KEGG reaction, so a group may be only a fragment of its pathway. Arrows are two-way because the pipeline did not curate directions.

1. R07765, EC 1.3.1.93
   H(+) + NADH(2-) + (2E)-Octadecenoyl-[acp] ⇌ Octadecanoyl-[acyl-carrier protein] + NAD(+)  (intracellular)
   Genes: Calni_0997

2. R07764, EC 4.2.1.134
   H2O + (2E)-Octadecenoyl-[acp] ⇌ 3-Hydroxyoctadecanoyl-[acp]  (intracellular)
   Genes: Calni_0303

3. R07763, EC 1.1.1.100
   H(+) + 3-Oxostearoyl-[acp] + NADPH ⇌ 3-Hydroxyoctadecanoyl-[acp] + NADP(+)  (intracellular)
   Genes: Calni_0200 or Calni_1225

4. R07759, EC 1.1.1.-, 1.1.1.211, 1.1.1.330
   H(+) + 3-oxooctadecanoyl-CoA(4-) + NADPH ⇌ 3-hydroxyoctadecanoyl-CoA(4-) + NADP(+)  (intracellular)
   Genes: Calni_0200 or Calni_1225

5. R07762, EC 2.3.1.179, 2.3.1.199, 2.3.1.41
   CO(2) + 3-Oxostearoyl-[acp] + holo-[acyl-carrier protein] ⇌ carboxyacetyl-[acyl-carrier protein] + palmitoyl-[acyl-carrier protein]  (intracellular)
   Genes: Calni_1227

6. Palmitoyl-CoA hydrolase, EC 3.1.2.2, 3.1.2.22
   H2O + palmitoyl-CoA ⇌ H(+) + palmitate + CoA  (intracellular)
   Genes: Calni_0349 or Calni_0555 or Calni_1825